Quorum sensing - Candidatus Arthromitus sp. SFB-mouse-Yit
KEGG pathway asm02024
Organism: Candidatus Arthromitus sp. SFB-mouse-Yit (Prokaryotes > Bacteria > Clostridia > Neoarthromitus)
Genes are placed on KEGG's reference pathway by orthology. The organism may not use every step.
Class: Cellular Processes > Cellular community - prokaryotes

Genes:
  MOUSESFB_1003: putative extracellular solute-binding protein [K15580]
  MOUSESFB_0420: extracellular solute-binding protein family 5 [K02035]
  MOUSESFB_0421: extracellular solute-binding protein family 5 [K02035]
  oppA (MOUSESFB_0954): putative oligopeptide transporter, periplasmic-binding protein [K02035]
  MOUSESFB_0416: oligopeptide ABC transporter, permease component [K02033]
  MOUSESFB_0417: binding-protein-dependent transport system inner membrane component [K02034]
  MOUSESFB_0418: oligopeptide/dipeptide ABC transporter, ATP-binding protein [K02031]
  MOUSESFB_0419: oligopeptide/dipeptide ABC transporter, ATP-binding protein [K02032]
  oxaA (MOUSESFB_1418): putative membrane protein OxaA [K03217]
  splA (MOUSESFB_0575): serine protease splA [K01318; EC 3.4.21.19]
  secE (MOUSESFB_1319): preprotein translocase subunit SecE [K03073]
  secG (MOUSESFB_0182): preprotein translocase subunit SecG [K03075]
  secY (MOUSESFB_1286): preprotein translocase, SecY subunit [K03076]
  yajC (MOUSESFB_0808): preprotein translocase subunit YajC [K03210]
  secA (MOUSESFB_1175): preprotein translocase, SecA subunit [K03070; EC 7.4.2.8]
  ftsY (MOUSESFB_0626): signal recognition particle-docking protein FtsY [K03110]
  ffh (MOUSESFB_0628): signal recognition particle protein [K03106; EC 3.6.5.4]
  spo0A (MOUSESFB_0621): sporulation transcription factor Spo0A [K07699]
  MOUSESFB_0291: phospholipase C zinc-binding [K01114; EC 3.1.4.3]
